L-tyrosine biosynthesis II in an organism or community that the file does not name
Subsystem of akk_GCF_018847155.1 (Zhangjyfree/fast-mic-manuscript), a genome-scale metabolic model of an organism or community that the file does not name. It holds 3 reactions and 4 genes.

reaction | equation | compartment | EC | gene rule | PMID
rxn01256_c0: Chorismate pyruvatemutase | Chorismate -> Prephenate | cytosol | 5.4.99.5 | NZ_CP072024_1_8 | -
rxn01270_c0: L-arogenate:2-oxoglutarate aminotransferase | Oxaloacetate + Pretyrosine <-> L-Aspartate + Prephenate | cytosol | 2.6.1.1, 2.6.1.57, 2.6.1.27 | NZ_CP072024_1_1769 or NZ_CP072024_1_1950 or NZ_CP072024_1_2326 | -
rxn05036_c0: L-arogenate:2-oxoglutarate aminotransferase | 2-Oxoglutarate + Pretyrosine <-> L-Glutamate + Prephenate | cytosol | 2.6.1.79 | NZ_CP072024_1_1769 or NZ_CP072024_1_1950 | -